KBase model GCF_000144645.1: Glycolysis / Gluconeogenesis
Organism: Thermosediminibacter oceani DSM 16646
15 reactions and 21 genes.
The model file names no subsystems; reactions are grouped by the subsystem or pathway that their identifiers have in BiGG, VMH, KEGG or MetaCyc, so a group may be only a fragment of its pathway.

- ATP + Oxaloacetate => ADP + CO2 + Phosphoenolpyruvate in the cytosol. ATP:oxaloacetate carboxy-lyase (transphosphorylating;phosphoenolpyruvate-forming) (EC 4.1.1.49), encoded by TOCE_RS00520. KEGG R00341.
- ATP + Pyruvate <=> ADP + Phosphoenolpyruvate + H+ in the cytosol. ATP:pyruvate 2-O-phosphotransferase (EC 2.7.1.40), encoded by TOCE_RS04340. KEGG R00200.
- 2-Phospho-D-glycerate <=> H2O + Phosphoenolpyruvate in the cytosol. 2-phospho-D-glycerate hydro-lyase (phosphoenolpyruvate-forming) (EC 4.2.1.11), encoded by TOCE_RS09325. KEGG R00658.
- H2O + Salicin-6P => beta-D-Glucose 6-phosphate + Saligenin in the cytosol. Salicin 6-phosphate glucohydrolase (EC 3.2.1.86), encoded by TOCE_RS08525 and TOCE_RS01780. KEGG R05134.
- beta-D-Glucose 6-phosphate <=> D-fructose-6-phosphate in the cytosol. beta-D-Glucose 6-phosphate ketol-isomerase (EC 5.3.1.9), encoded by TOCE_RS04220. KEGG R03321.
- ATP + beta-D-Glucose <=> ADP + H+ + beta-D-Glucose 6-phosphate in the cytosol. ATP:beta-D-glucose 6-phosphotransferase (EC 2.7.1.1, 2.7.1.2), encoded by TOCE_RS09115. KEGG R01600.
- NAD + Phosphate + Glyceraldehyde3-phosphate <=> NADH + H+ + 1,3-Bisphospho-D-glycerate in the cytosol. D-Glyceraldehyde-3-phosphate:NAD+ oxidoreductase(phosphorylating) (EC 1.2.1.12, 1.2.1.59), encoded by TOCE_RS10505 and TOCE_RS09350. KEGG R01061.
- ATP + 3-Phosphoglycerate <=> ADP + 1,3-Bisphospho-D-glycerate in the cytosol. ATP:3-phospho-D-glycerate 1-phosphotransferase (EC 2.7.2.3), encoded by TOCE_RS09340. KEGG R01512.
- H2O + 1,3-Bisphospho-D-glycerate => Phosphate + H+ + 3-Phosphoglycerate in the cytosol. 3-Phospho-D-glyceroyl phosphate phosphohydrolase (EC 3.6.1.7), encoded by TOCE_RS03350. KEGG R01515.
- 2-Phospho-D-glycerate <=> 3-Phosphoglycerate in the cytosol. 2-Phospho-D-glycerate 2,3-phosphomutase (EC 5.4.2.1, 5.4.2.11, 5.4.2.12), encoded by (TOCE_RS07145 and TOCE_RS04660) or TOCE_RS09330. KEGG R01518.
- NAD + L-Lactate <=> NADH + Pyruvate + H+ in the cytosol. (S)-Lactate:NAD+ oxidoreductase (EC 1.1.1.27), encoded by TOCE_RS03205 and TOCE_RS07250. KEGG R00703.
- Glyceraldehyde3-phosphate <=> Glycerone-phosphate in the cytosol. D-glyceraldehyde-3-phosphate aldose-ketose-isomerase (EC 5.3.1.1), encoded by TOCE_RS09335. KEGG R01015.
- Acetyl-CoA + Dihydrolipoamide <=> CoA + S-Acetyldihydrolipoamide in the cytosol. acetyl-CoA:enzyme N6-(dihydrolipoyl)lysine S-acetyltransferase (EC 2.3.1.12), encoded by TOCE_RS07200 or TOCE_RS10185. KEGG R02569.
- H2O + Arbutin-6P => Quinol + beta-D-Glucose 6-phosphate in the cytosol. Arbutin 6-phosphate glucohydrolase (EC 3.2.1.86), encoded by TOCE_RS08525 and TOCE_RS01780. KEGG R05133.
- NAD + Ethanol <=> NADH + H+ + Acetaldehyde in the cytosol. Ethanol:NAD+ oxidoreductase (EC 1.1.1.1, 1.1.1.71), encoded by TOCE_RS01120 and TOCE_RS07785. KEGG R00754.